Glutathione metabolism in Neisseria meningitidis LNP21362
Subsystem of 1386087.3 (emmamglass/PATHGENN), a genome-scale metabolic model of Neisseria meningitidis LNP21362. It holds 10 reactions and 10 genes.
The model file names no subsystems; reactions are grouped by the subsystem or pathway that their identifiers have in BiGG, VMH, KEGG or MetaCyc, so a group may be only a fragment of its pathway.
Gene identifiers with a prefix, such as nme:NMB0869, appear to be sequence matches in KEGG and can belong to other species.

reaction | equation | compartment | EC | gene rule | PMID
rxn12049_c: S-adenosylmethioninamine:cadaverine 3-aminopropyltransferase | Cadaverine + S-Adenosylmethioninamine <-> Aminopropylcadaverine + H+ + 5-Methylthioadenosine | cytosol | 2.5.1.16 | nme:NMB0869 or llu:AKJ09_03320 or afw:Anae109_1613 | -
rxn33806_c: Isocitrate Dehydrogenase (Nadp+) | NADP + Isocitrate -> NADPH + CO2 + 2-Oxoglutarate | cytosol | 1.1.1.42 | nme:NMB0920 | -
rxn11997_c: (5-Glutamyl)-peptide:amino-acid 5-glutamyltransferase | R-S-Glutathione + H2O <-> R-S-Cysteinylglycine + L-Glutamate | cytosol | 2.3.2.2 | nme:NMB1057 | -
rxn27893_c: Gamma-Glutamylcysteine Synthetase | ATP + L-Glutamate + L-Cysteine -> ADP + Phosphate + H+ + gamma-Glutamylcysteine | cytosol | 6.3.2.2 | nmh:NMBH4476_1132 | -
rxn27892_c: Glutathione Synthase | gamma-Glutamylcysteine + ATP + Glycine -> ADP + Phosphate + GSH + H+ | cytosol | 6.3.2.3 | nmh:NMBH4476_0672 | -
rxn33349_c: GLUTATHIONE PEROXIDASE 6 | H2O2 + 2 GSH -> 2 H2O + Oxidized glutathione | cytosol | 1.11.1.9 | nmh:NMBH4476_0605 | -
rxn05952_c: Glutathione:L-Amino-Acid 5-Glutamyltransferase | L-Amino acid + GSH <-> (5-L-Glutamyl)-L-amino acid + Cys-Gly | cytosol | 2.3.2.2 | nme:NMB1057 | -
rxn32991_c: L-cysteinylglycine dipeptidase | Cys-Gly + H2O <-> Glycine + L-Cysteine | cytosol | 3.4.11.1, 3.4.11.2, 3.4.11.23 | nmm:NMBM01240149_0749 or nmh:NMBH4476_0662 | -
rxn31689_c: Cytosol Aminopeptidase | R-S-Cysteinylglycine + H2O <-> R-S-Alanine + Glycine | cytosol | 3.4.11.1, 3.4.11.2, 3.4.11.23 | nmm:NMBM01240149_0749 or nmh:NMBH4476_0662 | -
rxn33431_c: Glutathione Gamma-Glutamylaminopeptidase | H2O + GSH <-> L-Glutamate + Cys-Gly | cytosol | 2.3.2.2, 3.4.19.13 | nme:NMB1057 | -